One subsystem of 525362.39 (emmamglass/ProbioticsAndWomensHealth), a genome-scale metabolic model of Ligilactobacillus ruminis ATCC 25644: 21 reactions and 22 genes.
The model file names no subsystems; reactions are grouped by the subsystem or pathway that their identifiers have in BiGG, VMH, KEGG or MetaCyc, so a group may be only a fragment of its pathway.
Gene identifiers with a prefix, such as lagl:BEN83_08455, appear to be sequence matches in KEGG and can belong to other species.

1. Stachyose Fructohydrolase, EC 3.2.1.26
   Stachyose + H2O <=> Manninotriose + D-Fructose  (cytosol)
   Genes: lagl:BEN83_08455 or lrm:LRC_18790

2. Sucrose Alpha-Glucohydrolase, EC 3.2.1.10, 3.2.1.20, 3.2.1.26
   H2O + Sucrose <=> ALPHA-D-GLUCOSE + D-Fructose  (cytosol)
   Genes: lrm:LRC_18760 or cbe:Cbei_0735 or lagl:BEN83_08455 or lhw:BSQ49_11585 or lrm:LRC_18790 or lsi:HN6_01431

3. Raffinose Fructohydrolase, EC 3.2.1.26
   Melitose + H2O <=> Melibiose + D-Fructose  (cytosol)
   Genes: lagl:BEN83_08455 or lrm:LRC_18790

4. Melibiose Galactohydrolase, EC 3.2.1.22
   H2O + Melibiose <=> alpha-D-Galactose + ALPHA-D-GLUCOSE  (cytosol)
   Genes: ppe:PEPE_0513 or lsj:LSJ_0369

5. R06070, EC 3.2.1.-, 3.2.1.22
   H2O + Melitose <=> Sucrose + alpha-D-Galactose  (cytosol)
   Genes: ppe:PEPE_0513 or lsj:LSJ_0369

6. R03634, EC 3.2.1.22
   H2O + Stachyose <=> Melitose + alpha-D-Galactose  (cytosol)
   Genes: ppe:PEPE_0513 or lsj:LSJ_0369

7. Lactose galactohydrolase, EC 3.2.1.108
   H2O + beta-Lactose <=> beta D-Galactose + ALPHA-D-GLUCOSE  (cytosol)
   Genes: stf:Ssal_00777 or lrs:PX52LOC_03356

8. Manninotriose Galactohydrolase, EC 3.2.1.22
   H2O + Manninotriose <=> Galactose + Melibiose  (cytosol)
   Genes: ppe:PEPE_0513 or lsj:LSJ_0369

9. Galactosylglycerol Galactohydrolase, EC 3.2.1.22
   Galactosylglycerol + H2O <=> Glycerol + Galactose  (cytosol)
   Genes: ppe:PEPE_0513 or lsj:LSJ_0369

10. Melibiitol Galactohydrolase, EC 3.2.1.22
   Melibiitol + H2O <=> Galactose + Sorbitol  (cytosol)
   Genes: ppe:PEPE_0513 or lsj:LSJ_0369

11. Epimelibiose Galactohydrolase, EC 3.2.1.22
   Epimelibiose + H2O <=> D-Mannose + Galactose  (cytosol)
   Genes: ppe:PEPE_0513 or lsj:LSJ_0369

12. 3-O-Alpha-D-Galactosyl-1D-Myo-Inositol Galactohydrolase, EC 3.2.1.22
   Galactinol + H2O <=> Galactose + L-Inositol  (cytosol)
   Genes: ppe:PEPE_0513 or lsj:LSJ_0369

13. ATP:D-galactose 1-phosphotransferase, EC 2.7.1.6
   ATP + Galactose <=> ADP + H+ + D-Galactose 1-phosphate  (cytosol)
   Genes: lrm:LRC_07520

14. UDPglucose:alpha-D-galactose-1-phosphate uridylyltransferase, EC 2.7.7.12
   D-Galactose 1-phosphate + UDP-glucose <=> UDP-galactose + Glucose-1-phosphate  (cytosol)
   Genes: lrm:LRC_07530

15. UDP-D-galactopyranose furanomutase, EC 5.4.99.9
   UDP-galactose <=> UDP-D-galacto-1,4-furanose  (cytosol)
   Genes: lrm:LRC_01390

16. 4-epimerase, EC 5.1.3.2
   UDP-glucose <=> UDP-galactose  (cytosol)
   Genes: lsl:LSL_1507 or fil:BN1229_v1_1398

17. Protein-N(pai)-phosphohistidine:sugar N(pai)-phosphotransferase, EC 2.7.1.69
   beta-Lactose + Protein N-pros-phosphohistidine <=> Lactose-6-phosphate + Protein histidine  (cytosol)
   Genes: str:Sterm_3458 or eat:EAT1b_1051 or avs:AWM76_08810 or lpap:LBPC_0582 or scv:A4G25_04595 or lfm:LF20184_07480

18. CTP:D-Tagatose 6-phosphate 1-phosphotransferase, EC 2.7.1.11
   D-Tagatose 6-phosphate + CTP <=> D-Tagatose 1,6-biphosphate + H+ + CDP  (cytosol)
   Genes: lrm:LRC_08160

19. ITP:D-Tagatose 6-phosphate 1-phosphotransferase, EC 2.7.1.11
   ITP + D-Tagatose 6-phosphate <=> IDP + H+ + D-Tagatose 1,6-biphosphate  (cytosol)
   Genes: lrm:LRC_08160

20. UTP:D-Tagatose 6-phosphate 1-phosphotransferase, EC 2.7.1.11
   UTP + D-Tagatose 6-phosphate <=> UDP + H+ + D-Tagatose 1,6-biphosphate  (cytosol)
   Genes: lrm:LRC_08160

21. ATP:D-tagatose-6-phosphate 1-phosphotransferase, EC 2.7.1.11, 2.7.1.144, 2.7.1.56
   ATP + D-Tagatose 6-phosphate <=> ADP + H+ + D-Tagatose 1,6-biphosphate  (cytosol)
   Genes: lrm:LRC_08160

Genes: lrm:LRC_18760, cbe:Cbei_0735, lagl:BEN83_08455, lhw:BSQ49_11585, lrm:LRC_18790, lsi:HN6_01431, lrm:LRC_01390, lrm:LRC_07530, str:Sterm_3458, eat:EAT1b_1051, avs:AWM76_08810, lpap:LBPC_0582, scv:A4G25_04595, lfm:LF20184_07480, lrm:LRC_08160, ppe:PEPE_0513, lsj:LSJ_0369, stf:Ssal_00777, lrs:PX52LOC_03356, lsl:LSL_1507, fil:BN1229_v1_1398, lrm:LRC_07520

Subsystem: Galactose metabolism